One subsystem of AGORA2 Escherichia coli O104 H4 str Ec11 5603, a genome-scale metabolic model of Escherichia coli O104 H4 str Ec11 5603, version 2.01: 31 reactions and 32 genes.

- phosphate + Sucrose <=> D-Fructose + D-Glucose 1-phosphate in the cytosol. Glucosyltransferase IV, reversible (EC 2.4.1.-), encoded by WP_000810500.1.
- D-Arabinose 5-phosphate + H2O + Phosphoenolpyruvate <=> 3-Deoxy-D-manno-octulosonate 8-phosphate + phosphate in the cytosol. 3-deoxy-D-manno-octulosonic-acid 8-phosphate synthease, reversible (EC 2.5.1.55), encoded by BAE71_RS08940.
- H2O + 3-Deoxy-D-manno-octulosonate 8-phosphate => 3-Deoxy-D-manno-2-octulosonate + phosphate in the cytosol. 3-deoxy-manno-octulosonate-8-phosphatase (EC 3.1.3.45), encoded by BAE71_RS20915.
- CTP + 3-Deoxy-D-manno-2-octulosonate => CMP-3-deoxy-D-manno-octulosonate + Diphosphate in the cytosol. 3-deoxy-manno-octulosonate cytidylyltransferase (EC 2.7.7.38), encoded by (BAE71_RS06650 or WP_000011590.1) or (BAE71_RS02535 or BAE71_RS10140 or WP_000922446.1).
- CMP-3-deoxy-D-manno-octulosonate + KDO-lipid IV(A) <=> CMP + H+ + KDO(2)-lipid IV(A) in the cytosol. 3-deoxy-D-manno-octulosonic acid transferase (EC 2.4.99.13), no gene assigned.
- Dodecanoyl-ACP (n-C12:0ACP) + KDO(2)-lipid IV(A) => acyl carrier protein + KDO(2)-lipid IV(A) with laurate in the cytosol. Endotoxin Synthesis (lauroyl transferase) (EC 2.3.1.-), encoded by BAE71_RS12990 or WP_000183365.1 or BAE71_RS01060 or BAE71_RS16255 or BAE71_RS08215.
- KDO(2)-lipid IV(A) with laurate + Myristoyl-ACP (n-C14:0ACP) => acyl carrier protein + KDO(2)-lipid (A) in the cytosol. Endotoxin Synthesis (myristoyl transferase) (EC 2.3.1.-), no gene assigned.
- ADP-L-glycero-D-manno-heptose + KDO(2)-lipid (A) => ADP + H+ + heptosyl-kdo2-lipidA in the cytosol. heptosyltransferase I (LPS core synthesis) (EC 2.4.1.-), encoded by BAE71_RS23205.
- ADP-L-glycero-D-manno-heptose + heptosyl-kdo2-lipidA => ADP + H+ + heptosyl-heptosyl-kdo2-lipidA in the cytosol. heptosyltransferase II (LPS core synthesis) (EC 2.4.1.-), encoded by BAE71_RS23200.
- ATP + heptosyl-heptosyl-kdo2-lipidA => ADP + H+ + phospho-heptosyl-heptosyl-kdo2-lipidA in the cytosol. LPS heptose kinase I (LPS core synthesis) (EC 2.7.1.166), encoded by BAE71_RS23235.
- ADP-L-glycero-D-manno-heptose + phospho-heptosyl-heptosyl-kdo2-lipidA => ADP + H+ + heptosyl-phospho-heptosyl-heptosyl-kdo2-lipidA in the cytosol. heptosyltransferase III (LPS core synthesis) (EC 2.4.1.-), encoded by BAE71_RS23245.
- ATP + heptosyl-phospho-heptosyl-heptosyl-kdo2-lipidA => ADP + H+ + phospho-heptosyl-phospho-heptosyl-heptosyl-kdo2-lipidA in the cytosol. LPS heptose kinase II (LPS core synthesis) (EC 2.7.1.167), encoded by BAE71_RS23225.
- CMP-3-deoxy-D-manno-octulosonate + phospho-heptosyl-phospho-heptosyl-heptosyl-kdo2-lipidA => CMP + H+ + kdo-phospho-heptosyl-phospho-heptosyl-heptosyl-kdo2-lipidA in the cytosol. 3-deoxy-D-manno-octulosonic acid transferase III (LPS core biosynthesis) (EC 2.4.99.12), no gene assigned.
- dTDP-L-rhamnose + kdo-phospho-heptosyl-phospho-heptosyl-heptosyl-kdo2-lipidA => dTDP + H+ + inner core oligosaccharide lipid A (E coli) in the cytosol. rhamnosyltransferase I (LPS core biosynthesis) (EC 2.4.1.-), no gene assigned.
- inner core oligosaccharide lipid A (E coli) + UDPglucose => glucosyl-inner core oligosaccharide lipid A + H+ + UDP in the cytosol. glucosyltransferase I (LPS core synthesis) (EC 2.4.1.-), encoded by BAE71_RS23240.
- glucosyl-inner core oligosaccharide lipid A + UDPglucose => galactosyl-glucosyl-inner core oligosaccharide lipid A + H+ + UDP in the cytosol. galactosyltransferase I (LPS core synthesis) (EC 2.4.1.-), no gene assigned.
- galactosyl-glucosyl-inner core oligosaccharide lipid A + UDPglucose => glucosyl-galactosyl-glucosyl-inner core oligosaccharide lipid A + H+ + UDP in the cytosol. glucosyltransferase II (LPS core synthesis) (EC 2.4.1.-), encoded by BAE71_RS23230.
- glucosyl-galactosyl-glucosyl-inner core oligosaccharide lipid A + UDPglucose => glucosyl-glucosyl-galactosyl-glucosyl-inner core oligosaccharide lipid A + H+ + UDP in the cytosol. glucosyltransferase III (LPS core synthesis) (EC 2.4.1.-), no gene assigned.
- ADP-L-glycero-D-manno-heptose + glucosyl-glucosyl-galactosyl-glucosyl-inner core oligosaccharide lipid A => ADP + core oligosaccharide lipid A + H+ in the cytosol. heptosyltransferase IV (LPS core synthesis) (EC 2.4.1.56), encoded by BAE71_RS23215.
- CMP-3-deoxy-D-manno-octulosonate + 2,3,23-Tetrakis(beta-hydroxymyristoyl)-D-glucosaminyl-1,6-beta-D-glucosamine 1,4-bisphosphate => CMP + H+ + KDO-lipid IV(A) in the cytosol. 3-deoxy-D-manno-octulosonic acid transferase (EC 2.4.99.12), no gene assigned.
- Sedoheptulose 7-phosphate <=> D-Glycero-D-manno-heptose 7-phosphate in the cytosol. sedoheptulose 7-phosphate isomerase (reversible) (EC 5.3.1.-), no gene assigned.
- ATP + D-Glycero-D-manno-heptose 7-phosphate => ADP + D-Glycero-D-manno-heptose 1,7-bisphosphate + H+ in the cytosol. D-glycero-D-manno-heptose 7-phosphate kinase (EC 2.7.1.167, 2.7.7.70), no gene assigned.
- D-Glycero-D-manno-heptose 1,7-bisphosphate + H2O => D-Glycero-D-manno-heptose 1-phosphate + phosphate in the cytosol. D-glycero-D-manno-heptose 1,7-bisphosphate phosphatase (EC 3.1.3.82, 3.1.3.83), encoded by BAE71_RS02675 or WP_001299673.1.
- ATP + D-Glycero-D-manno-heptose 1-phosphate + H+ => ADP-D-glycero-D-manno-heptose + Diphosphate in the cytosol. D-glycero-D-manno-hepose 1-phosphate adenyltransferase (EC 2.7.1.167, 2.7.7.70), no gene assigned.
- ADP-D-glycero-D-manno-heptose => ADP-L-glycero-D-manno-heptose in the cytosol. ADP-D-glycero-D-manno-heptose epimerase (EC 5.1.3.20), encoded by BAE71_RS23195.
- dTDP-4-dehydro-6-deoxy-L-mannose(2-) + H+ + NADPH <=> dTDP-L-rhamnose + NADP+ in the cytosol. dTDP-4-dehydrorhamnose reductase, reversible (EC 1.1.1.133), no gene assigned.
- H2O + UDP-3-O-(3-hydroxytetradecanoyl)-N-acetylglucosamine => Acetate + UDP-3-O-(3-hydroxytetradecanoyl)-D-glucosamine in the cytosol. UDP-3-O-acetylglucosamine deacetylase (EC 3.5.1.108), encoded by WP_000595482.1 or BAE71_RS02145.
- (R)-3-Hydroxytetradecanoyl-[acyl-carrier protein] + UDP-3-O-(3-hydroxytetradecanoyl)-D-glucosamine => acyl carrier protein + H+ + UDP-2,3-bis(3-hydroxytetradecanoyl)glucosamine in the cytosol. UDP-3-O-(3-hydroxymyristoyl)glucosamine acyltransferase (EC 2.3.1.191), encoded by BAE71_RS02555.
- 2,3-Bis(3-hydroxytetradecanoyl)-beta-D-glucosaminyl 1-phosphate + UDP-2,3-bis(3-hydroxytetradecanoyl)glucosamine => H+ + Lipid A Disaccharide + UDP in the cytosol. Lipid A disaccaride synthase (EC 2.4.1.182), encoded by WP_000139667.1 or BAE71_RS02570.
- ATP + Lipid A Disaccharide => ADP + H+ + 2,3,23-Tetrakis(beta-hydroxymyristoyl)-D-glucosaminyl-1,6-beta-D-glucosamine 1,4-bisphosphate in the cytosol. Tetraacyldisaccharide 4kinase (EC 2.7.1.130), encoded by BAE71_RS06635 or WP_000570540.1.
- H2O + UDP-2,3-bis(3-hydroxytetradecanoyl)glucosamine => 2 H+ + 2,3-Bis(3-hydroxytetradecanoyl)-beta-D-glucosaminyl 1-phosphate + UMP in the cytosol. UDP-sugar hydrolase (EC 3.6.1.45), encoded by BAE71_RS04390.

Genes: BAE71_RS23195, BAE71_RS12990, WP_000183365.1, BAE71_RS01060, BAE71_RS16255, BAE71_RS08215, BAE71_RS23240, BAE71_RS23230, WP_000810500.1, BAE71_RS02675, WP_001299673.1, BAE71_RS23235, BAE71_RS23225, BAE71_RS23205, BAE71_RS23200, BAE71_RS23245, BAE71_RS23215, BAE71_RS06650, WP_000011590.1, BAE71_RS02535, BAE71_RS10140, WP_000922446.1, BAE71_RS20915, BAE71_RS08940, WP_000139667.1, BAE71_RS02570, BAE71_RS06635, WP_000570540.1, BAE71_RS02555, WP_000595482.1, BAE71_RS02145, BAE71_RS04390

Subsystem: Lipopolysaccharide biosynthesis